One subsystem of 1017.4 (emmamglass/ProbioticsAndWomensHealth), a genome-scale metabolic model of Capnocytophaga gingivalis: 8 reactions and 14 genes.
The model file names no subsystems; reactions are grouped by the subsystem or pathway that their identifiers have in BiGG, VMH, KEGG or MetaCyc, so a group may be only a fragment of its pathway.
Gene identifiers with a prefix, such as cgh:CGC50_11040, appear to be sequence matches in KEGG and can belong to other species.

1. GLUTATHIONE PEROXIDASE 6, EC 1.11.1.9
   H2O2 + 2 GSH => 2 H2O + Oxidized glutathione  (cytosol)
   Genes: cgh:CGC50_11040 or cgh:CGC50_00630

2. (5-Glutamyl)-peptide:amino-acid 5-glutamyltransferase, EC 2.3.2.2
   R-S-Glutathione + H2O <=> L-Glutamate + R-S-Cysteinylglycine  (cytosol)
   Genes: cgh:CGC50_04610

3. Glutathione Gamma-Glutamylaminopeptidase, EC 2.3.2.2, 3.4.19.13
   H2O + GSH <=> L-Glutamate + Cys-Gly  (cytosol)
   Genes: cgh:CGC50_04610

4. L-cysteinylglycine dipeptidase, EC 3.4.11.1, 3.4.11.2, 3.4.11.23
   Cys-Gly + H2O <=> L-Cysteine + Glycine  (cytosol)
   Genes: cgh:CGC50_06005 or cgh:CGC50_01490 or psyn:E9099_13320 or asx:CDL62_03600 or lvn:BWR22_06950 or tid:Thein_1728 or cgh:CGC50_08075 or psac:PSM36_2909 or tmai:FVE67_01885

5. Cytosol Aminopeptidase, EC 3.4.11.1, 3.4.11.2, 3.4.11.23
   R-S-Cysteinylglycine + H2O <=> Glycine + R-S-Alanine  (cytosol)
   Genes: cgh:CGC50_06005 or cgh:CGC50_01490 or psyn:E9099_13320 or asx:CDL62_03600 or lvn:BWR22_06950 or tid:Thein_1728 or cgh:CGC50_08075 or psac:PSM36_2909 or tmai:FVE67_01885

6. Glutathione:L-Amino-Acid 5-Glutamyltransferase, EC 2.3.2.2
   L-Amino acid + GSH <=> (5-L-Glutamyl)-L-amino acid + Cys-Gly  (cytosol)
   Genes: cgh:CGC50_04610

7. S-adenosylmethioninamine:cadaverine 3-aminopropyltransferase, EC 2.5.1.16
   Cadaverine + S-Adenosylmethioninamine <=> Aminopropylcadaverine + H+ + 5-Methylthioadenosine  (cytosol)
   Genes: cgh:CGC50_04625

8. Isocitrate Dehydrogenase (Nadp+), EC 1.1.1.42
   NADP + Isocitrate => NADPH + CO2 + 2-Oxoglutarate  (cytosol)
   Genes: cgh:CGC50_07645

Genes: cgh:CGC50_06005, cgh:CGC50_01490, psyn:E9099_13320, asx:CDL62_03600, lvn:BWR22_06950, tid:Thein_1728, cgh:CGC50_08075, psac:PSM36_2909, tmai:FVE67_01885, cgh:CGC50_11040, cgh:CGC50_00630, cgh:CGC50_04610, cgh:CGC50_04625, cgh:CGC50_07645

Subsystem: Glutathione metabolism